AGORA2 Staphylococcus aureus M0351: Drug metabolism
Organism: Staphylococcus aureus M0351
7 reactions and 4 genes.

1. 5-aminosalicylic acid acetylation (AC5ASAe)
   5-Aminosalicylic Acid (Mesalamine) [extracellular space] + Acetyl-CoA [cytosol] → N-Acetyl-5-Aminosalicylic Acid [extracellular space] + Coenzyme A [cytosol]
   Genes: 1158524.3.2645_49.peg

2. Glycerone Phosphate Phosphohydrolase (Fostamatinib) (ALKP_R788e)
   O2 [extracellular space] + R788 (Fostamatinib) [extracellular space] → Carbon dioxide [extracellular space] + proton [cytosol] + hydrogenphosphate [cytosol] + R406 [extracellular space]
   Genes: 1158524.3.2574.peg

3. Chloramphenicol Microbiota nitroreduction (CAP_NR)
   Chloramphenicol + proton + Nicotinamide adenine dinucleotide phosphate - reduced ⇌ Water + Nicotinamide adenine dinucleotide phosphate + Nitrosochloramphenicol  (cytosol)
   Genes: 1158524.3.2468.peg

4. Clonazepam Microbiota nitroreduction (CZP_NR)
   Clonazepam + 3 proton + 3 Nicotinamide adenine dinucleotide phosphate - reduced ⇌ 7-Aminoclonazepam + 2 Water + 3 Nicotinamide adenine dinucleotide phosphate  (cytosol)
   Genes: 1158524.3.2468.peg

5. Cytidine Deaminase (Gemcitabine) (DFDCYTDD)
   Gemcitabine + Water + proton → 2,2-Difluorodeoxyuridine + Ammonium  (cytosol)
   Genes: 1158524.3.1513.peg

6. 5-aminosalicylic acid acetylation (ISNZDAe)
   Acetyl-CoA [cytosol] + Isoniazid [extracellular space] ⇌ N-Acetylisoniazid [extracellular space] + Coenzyme A [cytosol]
   Genes: 1158524.3.2645_49.peg

7. Nitrazepam Microbiota nitroreduction (NZP_NR)
   3 proton + 3 Nicotinamide adenine dinucleotide phosphate - reduced + Nitrazepam, Benzalin, Neozepam ⇌ 7-Amino Nitrozepam + 2 Water + 3 Nicotinamide adenine dinucleotide phosphate  (cytosol)
   Genes: 1158524.3.2468.peg